One subsystem of B_uniformis_HM_715 (behzadk/ParaGEM), a genome-scale metabolic model of an organism or community that the file does not name: 5 reactions and 7 genes.
The model file names no subsystems; reactions are grouped by the subsystem or pathway that their identifiers have in BiGG, VMH, KEGG or MetaCyc, so a group may be only a fragment of its pathway.

reaction | equation | compartment | EC | gene rule | PMID
Lacaldehyde reductase (R-propane-1,2-diol forming) | H+ + D-Lactaldehyde + NADH <=> (R)-Propane-1,2-diol + NAD+ | cytosol | 1.1.1.77 | EIY76280_1 | -
Methylglyoxal synthase | Dihydroxyacetone phosphate => Methylglyoxal + Phosphate | cytosol | 4.2.3.3 | EIY71248_1 or EIY74300_1 (can also be spontaneous) | -
Aldose reductase (methylglyoxal) | H+ + Methylglyoxal + NADPH => Acetol + NADP+ | cytosol | 1.1.1.- | EIY76300_1 | -
Lactoylglutathione lyase | Reduced glutathione + Methylglyoxal => (R)-S-Lactoylglutathione | cytosol | 4.4.1.5 | EIY81815_1 | -
Hydroxyacylglutathione hydrolase | H2O + (R)-S-Lactoylglutathione => Reduced glutathione + H+ + D-Lactate | cytosol | 3.1.2.6 | EIY72396_1 or EIY81722_1 | -

Subsystem: Methylglyoxal Metabolism